One subsystem of Stanieria-Cyanosphaera (paromita98/RECONSTRUCTION-OF-GENOME-SCALE-METABOLIC-MODEL), a genome-scale metabolic model of Stanieria cyanosphaera: 38 reactions.

1. Succinyl-CoA:acetyl-CoA C-acyltransferase, EC 2.3.1.9, 2.3.1.16
   CoA + 3-Oxoadipyl-CoA -> Acetyl-CoA + Succinyl-CoA  (cytosol)

2. acetyl-CoA:propanoyl-CoA 2-C-acetyltransferase, EC 2.3.1.9, 2.3.1.16
   Acetyl-CoA + Propionyl-CoA <-> CoA + 2-Methylacetoacetyl-CoA  (cytosol)

3. butanoyl-CoA:acetyl-CoA C-butanoyltransferase, EC 2.3.1.9, 2.3.1.16
   Acetyl-CoA + Butyryl-CoA <-> CoA + 3-Oxohexanoyl-CoA  (cytosol)

4. (S)-Hydroxyhexanoyl-CoA:NAD+ oxidoreductase, EC 1.1.1.35
   NAD + (S)-Hydroxyhexanoyl-CoA <-> H+ + NADH + 3-Oxohexanoyl-CoA  (cytosol)

5. Octanoyl-CoA:acetyl-CoA C-acyltransferase, EC 2.3.1.9, 2.3.1.16
   Acetyl-CoA + Octanoyl-CoA <-> CoA + 3-Oxodecanoyl-CoA  (cytosol)

6. (S)-Hydroxydecanoyl-CoA:NAD+ oxidoreductase, EC 1.1.1.35
   NAD + (S)-Hydroxydecanoyl-CoA <-> H+ + NADH + 3-Oxodecanoyl-CoA  (cytosol)

7. myristoyl-CoA:acetylCoA C-myristoyltransferase, EC 2.3.1.9, 2.3.1.16
   Acetyl-CoA + Myristoyl-CoA <-> CoA + 3-Oxopalmitoyl-CoA  (cytosol)

8. (S)-3-Hydroxyhexadecanoyl-CoA:NAD+ oxidoreductase, EC 1.1.1.35
   NAD + (S)-3-Hydroxyhexadecanoyl-CoA <-> H+ + NADH + 3-Oxopalmitoyl-CoA  (cytosol)

9. Decanoyl-CoA:acetyl-CoA C-acyltransferase, EC 2.3.1.9, 2.3.1.16
   Acetyl-CoA + Decanoyl-CoA <-> CoA + 3-Oxododecanoyl-CoA  (cytosol)

10. (S)-3-Hydroxydodecanoyl-CoA:NAD+ oxidoreductase, EC 1.1.1.35
   NAD + (S)-3-Hydroxydodecanoyl-CoA <-> H+ + NADH + 3-Oxododecanoyl-CoA  (cytosol)

11. Hexanoyl-CoA:acetyl-CoA C-acyltransferase, EC 2.3.1.9, 2.3.1.16
   Acetyl-CoA + Hexanoyl-CoA <-> CoA + 3-Oxooctanoyl-CoA  (cytosol)

12. (S)-Hydroxyoctanoyl-CoA:NAD+ oxidoreductase, EC 1.1.1.35
   NAD + (S)-Hydroxyoctanoyl-CoA <-> H+ + NADH + 3-Oxooctanoyl-CoA  (cytosol)

13. rxn03796, EC 2.3.1.9, 2.3.1.16
   CoA + Benzoyl acetyl-CoA <-> H+ + Acetyl-CoA + Benzoyl-CoA  (cytosol)

14. Acyl-CoA:acetyl-CoA C-acyltransferase, EC 2.3.1.9, 2.3.1.16
   Acetyl-CoA + Acyl-CoA <-> CoA + 3-Oxoacyl-CoA  (cytosol)

15. (3S)-3-Hydroxyacyl-CoA:NAD+ oxidoreductase, EC 1.1.1.35
   NAD + (S)-3-Hydroxyacyl-CoA <-> H+ + NADH + 3-Oxoacyl-CoA  (cytosol)

16. Lauroyl-CoA:acetyl-CoA C-acyltransferase, EC 2.3.1.9, 2.3.1.16
   Acetyl-CoA + Lauroyl-CoA <-> CoA + 3-Oxotetradecanoyl-CoA  (cytosol)

17. (S)-3-Hydroxytetradecanoyl-CoA:NAD+ oxidoreductase, EC 1.1.1.35
   H+ + NADH + 3-Oxotetradecanoyl-CoA -> NAD + (S)-3-Hydroxytetradecanoyl-CoA  (cytosol)

18. rxn07681, EC 2.3.1.9, 2.3.1.16
   Acetyl-CoA + OPC6-CoA <-> CoA + 3-Oxo-OPC8-CoA  (cytosol)

19. rxn07680, EC 1.1.1.35
   NAD + 3-Hydroxy-OPC8-CoA <-> H+ + NADH + 3-Oxo-OPC8-CoA  (cytosol)

20. rxn07685, EC 2.3.1.9, 2.3.1.16
   Acetyl-CoA + OPC4-CoA <-> CoA + 3-Oxo-OPC6-CoA  (cytosol)

21. rxn07684, EC 1.1.1.35
   NAD + 3-Hydroxy-OPC6-CoA <-> H+ + NADH + 3-Oxo-OPC6-CoA  (cytosol)

22. rxn07689, EC 2.3.1.9, 2.3.1.16
   Acetyl-CoA + (+)-7-Isojasmonic acid CoA <-> CoA + 3-Oxo-OPC4-CoA  (cytosol)

23. rxn07688, EC 1.1.1.35
   NAD + 3-Hydroxy-OPC4-CoA <-> H+ + NADH + 3-Oxo-OPC4-CoA  (cytosol)

24. rxn07727, EC 2.3.1.9, 2.3.1.16
   Acetyl-CoA + (4Z,7Z,10Z,13Z,16Z,19Z)-Docosahexaenoyl-CoA <-> CoA + (6Z,9Z,12Z,15Z,18Z,21Z)-3-Oxotetracosahexa-6,9,12,15,18,21-enoyl-CoA  (cytosol)

25. rxn07743, EC 2.3.1.9, 2.3.1.16
   Acetyl-CoA + (4Z,7Z,10Z,13Z,16Z)-Docosapentaenoyl-CoA <-> CoA + (6Z,9Z,12Z,15Z,18Z)-3-Oxotetracosapenta-6,9,12,15,18-enoyl-CoA  (cytosol)

26. 7-methyl-3-oxo-6-octenoyl-CoA:acetyl-CoA C-acyltransferase, EC 2.3.1.9, 2.3.1.16
   CoA + 7-Methyl-3-oxo-6-octenoyl-CoA <-> Acetyl-CoA + 5-Methylhex-4-enoyl-CoA  (cytosol)

27. 3-methylcrotonyl-CoA:acetyl-CoA C-acyltransferase, EC 2.3.1.9, 2.3.1.16
   CoA + 5-Methyl-3-oxo-4-hexenoyl-CoA <-> H+ + Acetyl-CoA + Dimethylacryloyl-CoA  (cytosol)

28. (S)-3-Hydroxybutanoyl-CoA:NAD+ oxidoreductase, EC 1.1.1.35
   NAD + (S)-3-Hydroxybutyryl-CoA <-> H+ + NADH + Acetoacetyl-CoA  (cytosol)

29. 3alpha,7alpha,24-trihydroxy-5beta-cholestanoyl-CoA:NAD+ oxidoreductase, EC 1.1.1.35
   NAD + 3alpha,7alpha,24-Trihydroxy-5beta-cholestanoyl-CoA <-> H+ + NADH + 3alpha,7alpha-Dihydroxy-5beta-24-oxocholestanoyl-CoA  (cytosol)

30. acetyl-CoA C-acyltransferase, putative / 3-ketoacyl-CoA thiolase, putative, EC 2.3.1.9, 2.3.1.16
   CoA + 3alpha,7alpha-Dihydroxy-5beta-24-oxocholestanoyl-CoA -> Propionyl-CoA + Chenodeoxyglycocholoyl-CoA  (cytosol)

31. 3alpha,7alpha,12alpha,24-tetrahydroxy-5beta-cholestanoyl-CoA:NAD+ oxidoreductase, EC 1.1.1.35
   NAD + 3alpha,7alpha,12alpha,24-Tetrahydroxy-5beta-cholestanoyl-CoA <-> H+ + NADH + 3alpha,7alpha,12alpha-Trihydroxy-5beta-24-oxocholestanoyl-CoA  (cytosol)

32. 3alpha,7alpha,12alpha,24-tetrahydroxy-5beta-cholestanoyl-CoA:NAD+ oxidoreductase, EC 1.1.1.35
   NAD + (24R,25R)-3alpha,7alpha,12alpha,24-Tetrahydroxy-5beta-cholestan-26- oyl-CoA <-> H+ + NADH + 3alpha,7alpha,12alpha-Trihydroxy-5beta-24-oxocholestanoyl-CoA  (cytosol)

33. (3S)-3-Hydroxyacyl-CoA:NAD+ oxidoreductase, EC 1.1.1.35
   NAD + (Hydroxymethylphenyl)succinyl-CoA <-> H+ + NADH + Benzoylsuccinyl-CoA  (cytosol)

34. (S)-3-hydroxyacyl-CoA:NAD+ oxidoreductase, EC 1.1.1.35
   H+ + NADH + 3-Oxoadipyl-CoA -> NAD + (3S)-3-Hydroxyadipyl-CoA  (cytosol)

35. 3-hydroxy-5-methylhex-4-enoyl-CoA:NAD+ oxidoreductase, EC 1.1.1.35
   NAD + 3-Hydroxy-5-methylhex-4-enoyl-CoA <-> H+ + NADH + 5-Methyl-3-oxo-4-hexenoyl-CoA  (cytosol)

36. 3-hydroxyacyl-CoA dehydrogenase (3-oxooctadecanoyl-CoA), EC 1.1.1.35
   NAD + (S)-3-Hydroxyoctadecanoyl-CoA -> H+ + NADH + 3-Oxostearoyl-CoA  (cytosol)

37. 3-ketoacyl-CoA thiolase, EC 2.3.1.9, 2.3.1.16
   CoA + 3-Oxostearoyl-CoA -> H+ + Acetyl-CoA + Palmitoyl-CoA  (cytosol)

38. 3-Hydroxy-2-methylpropanoate:NAD+ oxidoreductase, EC 1.1.1.31
   NAD + (2R)-3-hydroxy-2-methylpropanoate <-> H+ + NADH + (2S)-2-methyl-3-oxopropanoate  (cytosol)

Subsystem: cholesterol degradation to androstenedione I (cholesterol oxidase)